Lactobacillus plantarum strain RI-505 (Tjmoutinho/Lactobacillus): Thiamine metabolism
Organism: Lactiplantibacillus plantarum
8 reactions and 7 genes.
The model file names no subsystems; reactions are grouped by the subsystem or pathway that their identifiers have in BiGG, VMH, KEGG or MetaCyc, so a group may be only a fragment of its pathway.

- ATP + Thiamin <-> AMP + TPP + H+ in the cytosol. ATP:thiamine diphosphotransferase (EC 2.7.6.2), encoded by 1590_._381_._peg_._774.
- ATP + H+ + Thiamine phosphate <-> ADP + TPP in the cytosol. ATP:thiamin-phosphate phosphotransferase (EC 2.7.4.16), encoded by 1590_._381_._peg_._137.
- H2O + Thiamin -> H+ + Toxopyrimidine + 4-Methyl-5--2-hydroxyethyl-thiazole in the cytosol. Thiamin hydrolase (EC 3.5.99.2), encoded by 1590_._381_._peg_._942.
- ATP + Toxopyrimidine <-> ADP + H+ + 4-Amino-5-phosphomethyl-2-methylpyrimidine in the cytosol. ATP:4-amino-5-hydroxymethyl-2-methylpyrimidine 5-phosphotransferase (EC 2.7.1.49), encoded by 1590_._381_._peg_._844.
- ATP + H+ + 4-Amino-5-phosphomethyl-2-methylpyrimidine <-> ADP + 4-Amino-2-methyl-5-diphosphomethylpyrimidine in the cytosol. ATP:4-amino-2-methyl-5-phosphomethylpyrimidine phosphotransferase (EC 2.7.4.7), encoded by 1590_._381_._peg_._844.
- 4-Methyl-5--2-phosphoethyl-thiazole + 4-Amino-2-methyl-5-diphosphomethylpyrimidine <-> PPi + Thiamine phosphate in the cytosol. 2-methyl-4-amino-5-hydroxymethylpyrimidine-diphosphate:4-methyl-5-(2-phosphoethyl)-thiazole 2-methyl-4-aminopyridine-5-methenyltransferase (EC 2.5.1.3), encoded by 1590_._381_._peg_._845.
- ATP + 4-Methyl-5--2-hydroxyethyl-thiazole <-> ADP + H+ + 4-Methyl-5--2-phosphoethyl-thiazole in the cytosol. ATP:4-methyl-5-(2-hydroxyethyl)-thiazole 2-phosphotransferase (EC 2.7.1.50), encoded by 1590_._381_._peg_._843.
- Pyruvate + H+ + Glyceraldehyde3-phosphate -> CO2 + 1-deoxy-D-xylulose5-phosphate in the cytosol. 1-Deoxy-D-xylulose-5-phosphate pyruvate-lyase (carboxylating) (EC 2.2.1.7), encoded by 1590_._381_._peg_._184.

Genes: 1590_._381_._peg_._845, 1590_._381_._peg_._844, 1590_._381_._peg_._774, 1590_._381_._peg_._942, 1590_._381_._peg_._184, 1590_._381_._peg_._843, 1590_._381_._peg_._137